DNA replication - Arthrobacter sp. OVS8
KEGG pathway arto03030
Organism: Arthrobacter sp. OVS8 (Prokaryotes > Bacteria > Bacillati > Actinomycetota)
Derived from the reference map by orthology, which does not show that the pathway is active here.
Only part of this genome's gene assignments is listed here.
Class: Genetic Information Processing > Replication and repair

A complex network of interacting proteins and enzymes is required for DNA replication. Generally, DNA replication follows a multistep enzymatic pathway. At the DNA replication fork, a DNA helicase (DnaB or MCM complex) precedes the DNA synthetic machinery and unwinds the duplex parental DNA in cooperation with the SSB or RPA. On the leading strand, replication occurs continuously in a 5 to 3 direction, whereas on the lagging strand, DNA replication occurs discontinuously by synthesis and joining of short Okazaki fragments. In prokaryotes, the leading strand replication apparatus consists of a DNA polymerase (pol III core), a sliding clamp (beta), and a clamp loader (gamma delta complex). The DNA primase (DnaG) is needed to form RNA primers. Normally, during replication of the lagging-strand DNA template, an RNA primer is removed either by an RNase H or by the 5 to 3 exonuclease activity of DNA pol I, and the DNA ligase joins the Okazaki fragments. In eukaryotes, three DNA polymerases (alpha, delta, and epsilon) have been identified. DNA primase forms a permanent complex with DNA polymerase alpha. PCNA and RFC function as a clamp and a clamp loader. FEN 1 and RNase H1 remove the RNA from the Okazaki fragments and DNA ligase I joins the DNA.

## Genes
- ligA (PJ267_07540): DNA ligase (NAD+) [K01972; EC 6.5.1.2]
